A KEGG organism pathway
Organism: Acinetobacter sp. LUNF3 (Prokaryotes > Bacteria > other Gammaproteobacteria > Acinetobacter)
Projected from a reference pathway through KEGG orthologs, so not all of it need apply to this organism.
Only part of this genome's gene assignments is listed here.

Reaction sequence 1 (genes listed for only part of it)
1. D-Erythrose 4-phosphate <=> 4-Phospho-D-erythronate. Reaction R01825.
2. 4-Phospho-D-erythronate <=> 2-Oxo-3-hydroxy-4-phosphobutanoate. Reaction R04210.
3. 2-Oxo-3-hydroxy-4-phosphobutanoate <=> O-Phospho-4-hydroxy-L-threonine. O-Phospho-4-hydroxy-L-threonine + 2-Oxoglutarate <=> 2-Oxo-3-hydroxy-4-phosphobutanoate + L-Glutamate (R05085, EC 2.6.1.52). Catalysed by phosphoserine aminotransferase: serC (MN200_11290).
4. O-Phospho-4-hydroxy-L-threonine => 2-Amino-3-oxo-4-phosphonooxybutyrate. O-Phospho-4-hydroxy-L-threonine + NAD+ <=> 2-Amino-3-oxo-4-phosphonooxybutyrate + NADH + H+ (R05681, EC 1.1.1.262). Catalysed by 4-hydroxythreonine-4-phosphate dehydrogenase: pdxA (MN200_13100).
5. 2-Amino-3-oxo-4-phosphonooxybutyrate => 3-Amino-2-oxopropyl phosphate. 2-Amino-3-oxo-4-phosphonooxybutyrate <=> 3-Amino-2-oxopropyl phosphate + CO2 (R07406, EC 1.1.1.262). Catalysed by 4-hydroxythreonine-4-phosphate dehydrogenase: pdxA.
6. 3-Amino-2-oxopropyl phosphate => Pyridoxine phosphate. 3-Amino-2-oxopropyl phosphate + 1-Deoxy-D-xylulose 5-phosphate <=> Pyridoxine phosphate + Orthophosphate + 2 H2O (R05838, EC 2.6.99.2). Catalysed by pyridoxine 5-phosphate synthase: pdxJ (MN200_06695).
7. Pyridoxine phosphate => Pyridoxal phosphate. Reaction R00278.

Further reactions
  O-Phospho-4-hydroxy-L-threonine => 4-Hydroxy-L-threonine. O-Phospho-4-hydroxy-L-threonine + H2O <=> 4-Hydroxy-L-threonine + Orthophosphate (R05086, EC 4.2.3.1). Catalysed by threonine synthase: thrC (MN200_01365).

The pathway described above: Vitamin B6 metabolism - Acinetobacter sp. LUNF3
KEGG pathway acif00750
Class: Metabolism > Metabolism of cofactors and vitamins
